Lla_GSM (Fxe/biomodels): Methionine metabolism
Organism: an organism or community that the file does not name
15 reactions.

- H2O + S-adenosyl-L-homocysteine ⇌ L-homocysteine + adenosine in the cytoplasm. unk, no gene assigned.
- L-homocysteine + 5-methyltetrahydrofolate ⇌ L-methionine + tetrahydrofolate in the cytoplasm. metE, no gene assigned.
- ATP + H2O + L-methionine → S-adenosyl-L-methionine + diphosphate + phosphate in the cytoplasm. metK, no gene assigned.
- L-methionine + 4-methyl-2-oxopentanoate ⇌ L-leucine + 4-methylthio 2-oxobutyrate in the cytoplasm. unk, no gene assigned.
- 3-methyl-2-oxopentanoate + L-methionine ⇌ 4-methylthio 2-oxobutyrate + L-isoleucine in the cytoplasm. unk, no gene assigned.
- phenylpyruvate + L-methionine ⇌ 4-methylthio 2-oxobutyrate + L-phenylalanine in the cytoplasm. unk, no gene assigned.
- L-methionine + 4-hydroxyphenylpyruvate ⇌ L-tyrosine + 4-methylthio 2-oxobutyrate in the cytoplasm. unk, no gene assigned.
- 2-oxoglutarate + L-methionine ⇌ 4-methylthio 2-oxobutyrate + L-glutamate in the cytoplasm. unk, no gene assigned.
- 4-methylthio 2-oxobutyrate → CO2 + methional in the cytoplasm. unk, no gene assigned.
- indol-3-pyruvate + L-methionine ⇌ L-tryptophan + 4-methylthio 2-oxobutyrate in the cytoplasm. unk, no gene assigned.
- H2O + L-methionine → methanethiol + NH3 + 2-oxobutanoate in the cytoplasm. unk, no gene assigned.
- L-homoserine + succinyl-CoA ⇌ CoA + O-succinyl-L-homoserine in the cytoplasm. metA, no gene assigned.
- O-succinyl-L-homoserine + L-cysteine ⇌ succinate + cystathionine in the cytoplasm. metB2, no gene assigned.
- O-succinyl-L-homoserine + L-cysteine ⇌ succinate + cystathionine in the cytoplasm. metB1, no gene assigned.
- H2O + cystathionine → pyruvate + L-homocysteine + NH3 in the cytoplasm. metC, no gene assigned.